Phosphatidylethanolamine Biosynthesis PE(22:0/22:1(13Z)) (SMP0071676, PW072692)

Organism: Mus musculus
Category: Metabolite Pathway / Metabolic
Propagated by homology from PW016528

Steps:
1. PC(22:0/22:1(13Z)) + L-Serine => PS(22:0/22:1(13Z)) + Choline; catalyst: Phosphatidylserine synthase 1 (Ptdss1); EC 2.7.8.-
2. Transport: PS(22:0/22:1(13Z)) [Endoplasmic Reticulum Membrane] => PS(22:0/22:1(13Z)) [Mitochondrial Inner Membrane]
3. PS(22:0/22:1(13Z)) => PE(22:0/22:1(13Z)) + Carbon dioxide; catalyst: Phosphatidylserine decarboxylase proenzyme, mitochondrial (Pisd)
4. Transport: PE(22:0/22:1(13Z)) [Endoplasmic Reticulum Membrane] => PE(22:0/22:1(13Z)) [Mitochondrial Inner Membrane]
5. Ethanolamine + Adenosine triphosphate => Adenosine diphosphate + Hydrogen Ion + O-Phosphoethanolamine; catalyst: Choline kinase alpha (Chka); EC 2.7.1.82
6. Cytidine triphosphate + O-Phosphoethanolamine => CDP-Ethanolamine + Pyrophosphate; catalyst: Ethanolamine-phosphate cytidylyltransferase (Pcyt2); EC 2.7.7.14
7. CDP-Ethanolamine + DG(22:0/22:1(13Z)/0:0) => Cytidine monophosphate + PE(22:0/22:1(13Z)); catalyst: Choline/ethanolaminephosphotransferase 1 (Cept1)

Linked pathways:
Phosphatidylcholine Biosynthesis via PC(22:0/22:1(13Z))

Proteins:
Phosphatidylserine synthase 1 (Ptdss1, Q99LH2); Ethanolamine-phosphate cytidylyltransferase (Pcyt2, Q922E4); Choline kinase alpha (Chka, O54804); Choline/ethanolaminephosphotransferase 1 (Cept1, Q8BGS7); Phosphatidylserine decarboxylase proenzyme, mitochondrial (Pisd, Q8BSF4)

Metabolites:
Adenosine diphosphate; Adenosine triphosphate; CDP-Ethanolamine; Carbon dioxide; Choline; Cytidine monophosphate; Cytidine triphosphate; DG(22:0/22:1(13Z)/0:0); Ethanolamine; Hydrogen Ion; L-Serine; O-Phosphoethanolamine; PC(22:0/22:1(13Z)); PE(22:0/22:1(13Z)); PS(22:0/22:1(13Z)); Pyrophosphate

Summary:
Phosphatidylethanolamines (PE) are a class of phospholipids that incorporate a phosphoric acid headgroup into a diacylglycerol backbone. They are the second most abundant phospholipid in eukaryotic cell membranes, and contrary to phosphatidylcholine, it is concentrated with phosphatidylserine in the cell membrane's inner leaflet. In the visualization, all enzymes that are dark green in colour are membrane-localized. The first pathway synthesizes phosphatidylethanolamine from ethanolamine via the Kennedy pathway. First, the cytosol-localized enzyme choline/ethanolamine kinase catalyzes the conversion of choline into phosphocholine. Second, choline-phosphate cytidylyltransferase, localized to the endoplasmic reticulum membrane, catalyzes the conversion of phosphocholine to CDP-choline. Last, choline/ethanolaminephosphotransferase catalyzes phosphatidylcholine biosynthesis from CDP-choline. It requires either magnesium or manganese ions as cofactors. Phosphatidylethanolamine is also synthesized from phosphatidylserine at the mitochondrial inner membrane by phosphatidylserine decarboxylase. Phosphatidylserine, itself, is synthesized using a base-exchange reaction with phosphatidylcholine. This reaction is catalyzed by phosphatidylserine synthase which is located in the endoplasmic reticulum membrane.

References:
PMID 19468303, PMID 15489334, PMID 15161093, PMID 21183079, PMID 10432300, PMID 16141072, PMID 6862014